# Phosphatidylcholine Biosynthesis PC(22:0/22:5(4Z,7Z,10Z,13Z,16Z)) (SMP0087137, PW088156)

Organism: Rattus norvegicus
Category: Metabolite Pathway / Metabolic
Propagated by homology from PW015690

## Description
Phosphatidylcholines (PC) are a class of phospholipids that incorporate a phosphocholine headgroup into a diacylglycerol backbone. They are the most abundant phospholipid in eukaryotic cell membranes and has both structural and signalling roles. In eukaryotes, there exist two phosphatidylcholine biosynthesis pathways: the Kennedy pathway and the methylation pathway. The Kennedy pathway begins with the direct phosphorylation of free choline into phosphocholine followed by conversion into CDP-choline and subsequently phosphatidylcholine. It is the major synthesis route in animals. The methylation pathway involves the 3 successive methylations of phosphatidylethanolamine to form phosphatidylcholine. The first reaction of the Kennedy pathway involves the cytosol-localized enzyme choline/ethanolamine kinase catalyzing the conversion of choline into phosphocholine. Second, choline-phosphate cytidylyltransferase, localized to the endoplasmic reticulum membrane, catalyzes the conversion of phosphocholine to CDP-choline. Last, choline/ethanolaminephosphotransferase catalyzes phosphatidylcholine biosynthesis from CDP-choline. It requires either magnesium or manganese ions as cofactors. A parallel Kennedy pathway forms phosphatidylethanolamine from ethanolamine - the only difference being a different enzyme, ethanolamine-phosphate cytidylyltransferase, catalyzing the second step. Phosphatidylethanolamine is also synthesized from phosphatidylserine in the mitochondrial membrane by phosphatidylserine decarboxylase. Phosphatidylethanolamine funnels into the methylation pathway in which phosphatidylethanolamine N-methyltransferase (PEMT) then catalyzes three sequential N-methylation steps to convert phosphatidylethanolamine to phosphatidylcholine. PEMT uses S-adenosyl-L-methionine as a methyl donor.

## Reactions
1. PS(22:0/22:5(4Z,7Z,10Z,13Z,16Z)) => PE(22:0/22:5(4Z,7Z,10Z,13Z,16Z)) + Carbon dioxide; catalysed by Phosphatidylserine decarboxylase proenzyme, mitochondrial (Pisd)
2. Transport: PE(22:0/22:5(4Z,7Z,10Z,13Z,16Z)) [Endoplasmic Reticulum Membrane] => PE(22:0/22:5(4Z,7Z,10Z,13Z,16Z)) [Mitochondrial membrane]
3. Transport: PE(22:0/22:5(4Z,7Z,10Z,13Z,16Z)) [Mitochondrial Inner Membrane] => PE(22:0/22:5(4Z,7Z,10Z,13Z,16Z)) [Mitochondrial membrane]
4. PE(22:0/22:5(4Z,7Z,10Z,13Z,16Z)) + S-Adenosylmethionine => S-Adenosylhomocysteine + PE-NMe(22:0/22:5(4Z,7Z,10Z,13Z,16Z)); catalysed by Phosphatidylethanolamine N-methyltransferase (Pemt)
5. PE-NMe(22:0/22:5(4Z,7Z,10Z,13Z,16Z)) + S-Adenosylmethionine => S-Adenosylhomocysteine + PE-NMe2(22:0/22:5(4Z,7Z,10Z,13Z,16Z)); catalysed by Phosphatidylethanolamine N-methyltransferase (Pemt); EC 2.1.1.71
6. PE-NMe2(22:0/22:5(4Z,7Z,10Z,13Z,16Z)) + S-Adenosylmethionine => PC(22:0/22:5(4Z,7Z,10Z,13Z,16Z)) + S-Adenosylhomocysteine; catalysed by Phosphatidylethanolamine N-methyltransferase (Pemt); EC 2.1.1.71
7. Transport: PC(22:0/22:5(4Z,7Z,10Z,13Z,16Z)) [Endoplasmic Reticulum Membrane] => PC(22:0/22:5(4Z,7Z,10Z,13Z,16Z)) [Mitochondrial membrane]
8. Ethanolamine + Adenosine triphosphate => Adenosine diphosphate + Hydrogen Ion + O-Phosphoethanolamine; catalysed by Choline/ethanolamine kinase (Chka); EC 2.7.1.82
9. Cytidine triphosphate + O-Phosphoethanolamine => CDP-Ethanolamine + Pyrophosphate; catalysed by Ethanolamine-phosphate cytidylyltransferase (Pcyt2); EC 2.7.7.14
10. DG(22:0/22:5(4Z,7Z,10Z,13Z,16Z)/0:0) + CDP-Ethanolamine => Cytidine monophosphate + PE(22:0/22:5(4Z,7Z,10Z,13Z,16Z)); catalysed by Cholinephosphotransferase 1 (Chpt1)
11. Choline + Adenosine triphosphate => Adenosine diphosphate + Phosphorylcholine; catalysed by Choline/ethanolamine kinase (Chka)
12. Cytidine triphosphate + Phosphorylcholine => CDP-Choline + Pyrophosphate; catalysed by Choline-phosphate cytidylyltransferase (Pcyt1a); EC 2.7.7.15
13. DG(22:0/22:5(4Z,7Z,10Z,13Z,16Z)/0:0) + CDP-Choline => Cytidine monophosphate + PC(22:0/22:5(4Z,7Z,10Z,13Z,16Z)) + Hydrogen Ion; catalysed by Cholinephosphotransferase 1 (Chpt1)

## Proteins
Phosphatidylethanolamine N-methyltransferase (Pemt, Q08388); Phosphatidylserine decarboxylase proenzyme, mitochondrial (Pisd, D3ZAW2); Choline-phosphate cytidylyltransferase A (Pcyt1a, P19836); Ethanolamine-phosphate cytidylyltransferase (Pcyt2, O88637); Choline kinase alpha (Chka, Q01134); Cholinephosphotransferase 1 (Chpt1, Q66H21)

## Metabolites
Adenosine diphosphate; Adenosine triphosphate; CDP-Choline; CDP-Ethanolamine; Carbon dioxide; Choline; Cytidine monophosphate; Cytidine triphosphate; DG(22:0/22:5(4Z,7Z,10Z,13Z,16Z)/0:0); Ethanolamine; Hydrogen Ion; O-Phosphoethanolamine; PC(22:0/22:5(4Z,7Z,10Z,13Z,16Z)); PE(22:0/22:5(4Z,7Z,10Z,13Z,16Z)); PE-NMe(22:0/22:5(4Z,7Z,10Z,13Z,16Z)); PE-NMe2(22:0/22:5(4Z,7Z,10Z,13Z,16Z)); PS(22:0/22:5(4Z,7Z,10Z,13Z,16Z)); Phosphorylcholine; Pyrophosphate; S-Adenosylhomocysteine; S-Adenosylmethionine

## References
PMID 10493918, PMID 15489334, PMID 22673903, PMID 2166941, PMID 8381041